model_modified (SysBioChalmers/EnzymeConstrained_humanModels): Transport reactions (part 6 of 9)
Organism: Homo sapiens
1760 reactions and 344 genes.

reaction | equation | compartment | EC | gene rule | PMID
HMR_6308 | arginine [cytosol] + ornithine [mitochondria] + H+ [inner mitochondria] -> arginine [mitochondria] + H+ [mitochondria] + ornithine [cytosol] | several | - | SLC25A15 | 14598172
HMR_6324 | arginine [mitochondria] + H+ [cytosol] -> arginine [cytosol] + H+ [mitochondria] | several | - | SLC25A15 | 14598172, 8132483
HMR_6323 | arginine [cytosol] + H+ [inner mitochondria] -> arginine [mitochondria] + H+ [mitochondria] | several | - | SLC25A15 | 14598172, 18406340
ARGtm: Arginine Mitochondrial Transport via Ornithine Carrier | arginine [cytosol] + H+ [mitochondria] <-> arginine [mitochondria] + H+ [cytosol] | several | 4.3.2.1 | SLC25A15 | 14598172
ALAyLATthc: Transport of Alanine by Y+Lat1 Or Y+Lat2 with Symporter of H | alanine [extracellular] + arginine [cytosol] + H+ [extracellular] -> alanine [cytosol] + arginine [extracellular] + H+ [cytosol] | several | - | (SLC7A6 and SLC3A2) or (SLC7A7 and SLC3A2) | 11546643, 18195088
GLNyLATthc: Transport of Glutamine by Y+Lat1 Or Y+Lat2 with Symporter of H | arginine [cytosol] + glutamine [extracellular] + H+ [extracellular] -> arginine [extracellular] + glutamine [cytosol] + H+ [cytosol] | several | - | (SLC7A6 and SLC3A2) or (SLC7A7 and SLC3A2) | 11546643, 18195088
LEUyLAThtc: Transport of Leucine by Y+Lat1 Or Y+Lat2 with Symporter of H | arginine [cytosol] + H+ [extracellular] + leucine [extracellular] -> arginine [extracellular] + H+ [cytosol] + leucine [cytosol] | several | - | (SLC7A6 and SLC3A2) or (SLC7A7 and SLC3A2) | 11546643, 18195088
HMR_6317 | citrulline [mitochondria] + ornithine [cytosol] + H+ [inner mitochondria] -> citrulline [cytosol] + H+ [mitochondria] + ornithine [mitochondria] | several | - | SLC25A15 | 14598172
HMR_5831 | citrulline [cytosol] + glycine [extracellular] + Na+ [extracellular] -> citrulline [extracellular] + glycine [cytosol] + Na+ [cytosol] | several | - | SLC7A6 | 14770309, 14770310
HMR_5836 | alanine [extracellular] + citrulline [cytosol] + Na+ [extracellular] -> alanine [cytosol] + citrulline [extracellular] + Na+ [cytosol] | several | - | SLC7A6 | 14770309, 14770310
HMR_5841 | citrulline [cytosol] + glutamine [extracellular] + Na+ [extracellular] -> citrulline [extracellular] + glutamine [cytosol] + Na+ [cytosol] | several | - | SLC7A6 | 14770309, 14770310
HMR_5871 | citrulline [cytosol] + cysteine [extracellular] + Na+ [extracellular] -> citrulline [extracellular] + cysteine [cytosol] + Na+ [cytosol] | several | - | SLC7A6 | 14770309, 14770310
HMR_5876 | citrulline [cytosol] + leucine [extracellular] + Na+ [extracellular] -> citrulline [extracellular] + leucine [cytosol] + Na+ [cytosol] | several | - | SLC7A6 | 14770309, 14770310
HMR_5886 | asparagine [extracellular] + citrulline [cytosol] + Na+ [extracellular] -> asparagine [cytosol] + citrulline [extracellular] + Na+ [cytosol] | several | - | SLC7A6 | 14770309, 14770310
HMR_5901 | citrulline [cytosol] + homoserine [extracellular] + Na+ [extracellular] -> citrulline [extracellular] + homoserine [cytosol] + Na+ [cytosol] | several | - | SLC7A6 | 14770309, 14770310
HMR_5906 | citrulline [cytosol] + isoleucine [extracellular] + Na+ [extracellular] -> citrulline [extracellular] + isoleucine [cytosol] + Na+ [cytosol] | several | - | SLC7A6 | 14770309, 14770310
HMR_6318 | citrulline [cytosol] + H+ [cytosol] + ornithine [mitochondria] -> citrulline [mitochondria] + H+ [mitochondria] + ornithine [cytosol] | several | - | SLC25A15 | 14598172
HMR_6327 | citrulline [mitochondria] + H+ [inner mitochondria] -> citrulline [cytosol] + H+ [mitochondria] | several | - | SLC25A15 | 14598172, 8132483
CITRtm: Citrulline Mitochondrial Transport via Proton Antiport | citrulline [mitochondria] <-> citrulline [cytosol] | several | 3.2.1.14 | SLC25A15 | 14598172
HMR_6379 | homoserine [extracellular] + Na+ [extracellular] -> homoserine [cytosol] + Na+ [cytosol] | several | - | SLC7A2 or SLC7A1 | 12845534, 10823827, 11452978, 15632147
HMR_6383 | H+ [cytosol] + homoserine [extracellular] + Na+ [extracellular] -> H+ [extracellular] + homoserine [cytosol] + Na+ [cytosol] | several | - | SLC7A2 or SLC7A1 | 12845534
HMR_6380 | glutamine [extracellular] + H+ [cytosol] + Na+ [extracellular] -> glutamine [cytosol] + H+ [extracellular] + Na+ [cytosol] | several | - | SLC38A5 or SLC38A1 or SLC38A2 or SLC6A14 | 12845534
HMR_6371 | glycine [extracellular] + H+ [extracellular] -> glycine [cytosol] + H+ [cytosol] | several | - | SLC36A1 or SLC36A4 | 12748860
HMR_9606 | glycine [extracellular] + H+ [cytosol] + Na+ [extracellular] -> glycine [cytosol] + H+ [extracellular] + Na+ [cytosol] | several | - | SLC38A5 | -
HMR_6377 | cysteine [extracellular] + Na+ [extracellular] -> cysteine [cytosol] + Na+ [cytosol] | several | - | SLC1A5 or SLC1A4 or SLC6A14 | 12845534, 10823827, 11452978, 15632147
HMR_6382 | asparagine [extracellular] + H+ [cytosol] + Na+ [extracellular] -> asparagine [cytosol] + H+ [extracellular] + Na+ [cytosol] | several | - | SLC38A5 or SLC38A1 or SLC38A2 or SLC6A14 | 12845534
HMR_6372 | alanine [extracellular] + H+ [extracellular] -> alanine [cytosol] + H+ [cytosol] | several | - | SLC36A1 or SLC36A4 | 12748860
HMR_9605: HMR 9605 | alanine [extracellular] + H+ [cytosol] + Na+ [extracellular] -> alanine [cytosol] + H+ [extracellular] + Na+ [cytosol] | several | - | SLC38A5 | -
4HPROLTASCT1: Transport of Hydroxy-Proline | alanine [extracellular] + Na+ [extracellular] + trans-4-hydroxy-L-proline [cytosol] -> alanine [cytosol] + Na+ [cytosol] + trans-4-hydroxy-L-proline [extracellular] | several | - | SLC1A4 | 14502423, 17475673
HMR_5413 | H+ [extracellular] + Pi [extracellular] -> H+ [cytosol] + Pi [cytosol] | several | - | SLC20A1 or SLC20A2 | -
HMR_5429 | ATP [cytosol] + H2O [cytosol] + 2 K+ [extracellular] + 3 Na+ [cytosol] -> ADP [cytosol] + 2 K+ [cytosol] + 3 Na+ [extracellular] + Pi [cytosol] | several | - | (FXYD2 and ATP1B1 and ATP1A1) or (ATP1B3 and FXYD2 and ATP1A1) | -
HMR_5430 | H+ [cytosol] + Na+ [extracellular] -> H+ [extracellular] + Na+ [cytosol] | several | - | SLC9A1 | -
HMR_5443 | ATP [cytosol] + glutathionyl-leukotriene C4 [cytosol] + H2O [cytosol] -> ADP [cytosol] + glutathionyl-leukotriene C4 [extracellular] + Pi [cytosol] | several | - | ABCC5 | -
HMR_5444 | ATP [cytosol] + H2O [cytosol] + S-glutathionyl-2-4-dinitrobenzene [cytosol] -> ADP [cytosol] + Pi [cytosol] + S-glutathionyl-2-4-dinitrobenzene [extracellular] | several | - | ABCC5 | -
HMR_5445 | ATP [cytosol] + H2O [cytosol] + S-glutathionyl-ethacrynic acid [cytosol] -> ADP [cytosol] + Pi [cytosol] + S-glutathionyl-ethacrynic acid [extracellular] | several | - | ABCC5 | -
HMR_5447 | aspartate [extracellular] + H+ [extracellular] + K+ [cytosol] + 3 Na+ [extracellular] -> aspartate [cytosol] + H+ [cytosol] + K+ [extracellular] + 3 Na+ [cytosol] | several | - | SLC1A1 or SLC1A7 | 14530974
HMR_5451 | 2 Na+ [extracellular] + taurine [extracellular] -> 2 Na+ [cytosol] + taurine [cytosol] | several | - | SLC6A6 | -
HMR_5996 | citrate [extracellular] + 3 Na+ [extracellular] -> citrate [cytosol] + 3 Na+ [cytosol] | several | - | SLC7A6 | 12739168, 12915942
HMR_6059 | H+ [extracellular] + thiamin [extracellular] -> H+ [cytosol] + thiamin [cytosol] | several | - | SLC19A2 | 14770311
THMt3: Thiamine Transport in via Proton Antiport | H+ [cytosol] + thiamin [extracellular] <-> H+ [extracellular] + thiamin [cytosol] | several | - | SLC19A2 | -
HMR_6247 | prostaglandin F2alpha [extracellular] -> prostaglandin F2alpha [cytosol] | several | - | SLC22A3 | 12883891, 12856180, 11023036, 1554704, 18021224, 4553030, 793184, 8725559, 8781017, 12739169
HMR_6248 | estrone 3-sulfate [extracellular] -> estrone 3-sulfate [cytosol] | several | - | SLCO2B1 | 12883891, 12856180, 11023036, 1554704, 18021224, 4553030, 793184, 8725559, 8781017, 12739169
HMR_6249 | dehydroepiandrosterone sulfate [extracellular] -> dehydroepiandrosterone sulfate [cytosol] | several | - | SLCO2B1 | 12883891, 12856180, 11023036, 1554704, 18021224, 4553030, 793184, 8725559, 8781017, 12739169
HMR_6257 | reverse triiodthyronine [cytosol] <-> reverse triiodthyronine [extracellular] | several | - | SLCO4A1 | 12883891, 12856180, 11023036, 1554704, 18021224, 4553030, 793184, 8725559, 8781017, 12739169
HMR_6275 | ascorbate [extracellular] + 2 Na+ [extracellular] -> ascorbate [cytosol] + 2 Na+ [cytosol] | several | - | SLC23A2 or SLC23A1 | 12845532
HMR_6406 | ATP [cytosol] + H2O [cytosol] + lipoic acid [extracellular] + 2 Na+ [extracellular] -> ADP [cytosol] + lipoic acid [cytosol] + 2 Na+ [cytosol] + Pi [cytosol] | several | - | SLC5A6 | 16415531
HMR_6424 | alpha-tocotrienol [cytosol] <-> alpha-tocotrienol [extracellular] | several | - | - | -
HMR_6439 | gamma-tocotrienol [extracellular] -> gamma-tocotrienol [cytosol] | several | - | - | -
HMR_6462 | gamma-tocopherol [cytosol] <-> gamma-tocopherol [extracellular] | several | - | - | -
HMR_6474 | alpha-tocopherol [cytosol] <-> alpha-tocopherol [extracellular] | several | - | NPC1L1 and SCARB1 | -
HMR_6512 | FAD [cytosol] <-> FAD [extracellular] | several | - | MTREX or PHPT1 or MTMR1 or PLPP1 or TRNT1 or MTMR2 or SGPP1 or MTMR6 or PLPP2 or PLPP3 or SGPP2 | 14977409, 17466261
HMR_6516 | hydrogen-cyanide [cytosol] <-> hydrogen-cyanide [extracellular] | several | - | - | -
HMR_7109 | benzo[a]pyrene [extracellular] -> benzo[a]pyrene [cytosol] | several | - | - | -
HMR_7111 | naphthalene [extracellular] -> naphthalene [cytosol] | several | - | - | -
HMR_7113 | aflatoxin B1 [extracellular] -> aflatoxin B1 [cytosol] | several | - | - | -
HMR_7115 | trichloroethene [extracellular] -> trichloroethene [cytosol] | several | - | - | -
HMR_7117 | bromobenzene [extracellular] -> bromobenzene [cytosol] | several | - | - | -
HMR_7119 | 7,12-dimethylbenz[a]anthracene [extracellular] -> 7,12-dimethylbenz[a]anthracene [cytosol] | several | - | - | -
HMR_7121 | 4-(n-nitrosomethylamino)-1-(3-pyridyl)-1-butanone [extracellular] -> 4-(n-nitrosomethylamino)-1-(3-pyridyl)-1-butanone [cytosol] | several | - | - | -
HMR_7123 | 1-nitronaphthalene [extracellular] -> 1-nitronaphthalene [cytosol] | several | - | - | -
HMR_7125 | 1,1-dichloroethylene [extracellular] -> 1,1-dichloroethylene [cytosol] | several | - | - | -
HMR_7127 | 1,2-dibromoethane [extracellular] -> 1,2-dibromoethane [cytosol] | several | - | - | -
HMR_7499 | chondroitin sulfate A (GalNAc4S-GlcA) proteoglycan [Golgi apparatus] -> chondroitin sulfate A (GalNAc4S-GlcA) proteoglycan [extracellular] | several | - | SLC29A2 | -
HMR_7500 | chondroitin sulfate A (GalNAc4S-GlcA) proteoglycan [extracellular] -> chondroitin sulfate A (GalNAc4S-GlcA) proteoglycan [lysosome] | several | - | - | -
HMR_7633 | 2 ATP [cytosol] + 2 H2O [cytosol] + 3 histamine [cytosol] -> 2 ADP [cytosol] + 3 histamine [extracellular] + 2 Pi [cytosol] | several | - | SLC18A2 | -
HMR_7634 | 3 5-hydroxy-L-tryptophan [cytosol] + 2 ATP [cytosol] + 2 H2O [cytosol] -> 3 5-hydroxy-L-tryptophan [extracellular] + 2 ADP [cytosol] + 2 Pi [cytosol] | several | - | SLC18A2 | -
HMR_7635 | 3 adrenaline [cytosol] + 2 ATP [cytosol] + 2 H2O [cytosol] -> 2 ADP [cytosol] + 3 adrenaline [extracellular] + 2 Pi [cytosol] | several | - | SLC18A2 | -
HMR_9192 | adrenaline [cytosol] <-> adrenaline [extracellular] | several | - | SLC29A4 | -
HMR_7645 | D-alanine [extracellular] + H+ [extracellular] -> D-alanine [cytosol] + H+ [cytosol] | several | - | SLC36A1 | -
HMR_7646 | D-alanine [cytosol] -> D-alanine [peroxisome] | several | - | SLC36A1 | -
HMR_7666 | biotin [extracellular] + H+ [extracellular] -> biotin [cytosol] + H+ [cytosol] | several | - | SLC16A1 | -
HMR_7667 | ATP [cytosol] + biotin [extracellular] + H2O [cytosol] + 2 Na+ [extracellular] -> ADP [cytosol] + biotin [cytosol] + 2 Na+ [cytosol] + Pi [cytosol] | several | - | SLC5A6 | -
HMR_7690 | PNP [cytosol] <-> PNP [extracellular] | several | - | - | -
HMR_7691 | ATP [cytosol] + cAMP [cytosol] + H2O [cytosol] -> ADP [cytosol] + cAMP [extracellular] + Pi [cytosol] | several | - | ABCC5 or ABCC4 | -
HMR_7692 | ATP [cytosol] + cGMP [cytosol] + H2O [cytosol] -> ADP [cytosol] + cGMP [extracellular] + Pi [cytosol] | several | - | ABCC5 or ABCC4 | -
HMR_7735 | heme [cytosol] <-> heme [extracellular] | several | - | SLC46A1 | 17129779
HMR_7896 | ethanolamine [cytosol] <-> ethanolamine [extracellular] | several | - | - | -
HMR_7898: HMR 7898 | ITP [cytosol] <-> ITP [extracellular] | several | - | - | -
HMR_7900: HMR 7900 | dITP [cytosol] <-> dITP [extracellular] | several | - | - | -
HMR_7904 | Na+ [extracellular] + selenate [extracellular] -> Na+ [cytosol] + selenate [cytosol] | several | - | SLC13A1 | -
HMR_7964 | ATP [cytosol] + estrone-glucuronide [cytosol] + H2O [cytosol] -> ADP [cytosol] + estrone-glucuronide [extracellular] + Pi [cytosol] | several | - | ABCC3 | -
HMR_7967 | androsterone-glucuronide [cytosol] + ATP [cytosol] + H2O [cytosol] -> ADP [cytosol] + androsterone-glucuronide [extracellular] + Pi [cytosol] | several | - | ABCC1 | -
HMR_7982 | ATP [cytosol] + etiocholan-3alpha-ol-17-one 3-glucuronide [cytosol] + H2O [cytosol] -> ADP [cytosol] + etiocholan-3alpha-ol-17-one 3-glucuronide [extracellular] + Pi [cytosol] | several | - | ABCC1 | -
HMR_7986 | 16-glucuronide-estriol [cytosol] + ATP [cytosol] + H2O [cytosol] -> 16-glucuronide-estriol [extracellular] + ADP [cytosol] + Pi [cytosol] | several | - | ABCC1 | -
HMR_7990 | 5alpha-dihydrotestosterone-glucuronide [cytosol] + ATP [cytosol] + H2O [cytosol] -> 5alpha-dihydrotestosterone-glucuronide [extracellular] + ADP [cytosol] + Pi [cytosol] | several | - | ABCC1 | -
HMR_8057 | ebastine [cytosol] <-> ebastine [extracellular] | several | - | - | -
HMR_8214 | digalactosylceramidesulfate [cytosol] <-> digalactosylceramidesulfate [extracellular] | several | - | - | -
HMR_8225 | acetyl-CoA [cytosol] <-> acetyl-CoA [Golgi apparatus] | several | - | SLC33A1 | -
HMR_8340 | L-arabinose [cytosol] <-> L-arabinose [extracellular] | several | - | - | -
HMR_8354 | 4-aminobutyrate [extracellular] + H+ [extracellular] -> 4-aminobutyrate [cytosol] + H+ [cytosol] | several | - | SLC36A1 | -
HMR_8374: HMR 8374 | chitin-component [cytosol] <-> chitin-component [extracellular] | several | - | - | -
HMR_8567: HMR 8567 | maltodecaose [cytosol] <-> maltodecaose [extracellular] | several | - | - | -
HMR_8612 | aquacob(III)alamin [extracellular] -> aquacob(III)alamin [cytosol] | several | - | - | -
HMR_8636 | cytosine [cytosol] <-> cytosine [extracellular] | several | - | SLC29A2 | -
HMR_8760 | D-tagatose [extracellular] -> D-tagatose [cytosol] | several | - | - | -
HMR_8846 | dehydroascorbic acid [cytosol] <-> dehydroascorbic acid [extracellular] | several | - | SLC2A1 | -
HMR_8850 | ATP [cytosol] + H2O [cytosol] + testosterone glucuronide [cytosol] -> ADP [cytosol] + Pi [cytosol] + testosterone glucuronide [extracellular] | several | - | ABCC1 | -
HMR_8865 | 16-hydroxyhexadecanoic acid [cytosol] <-> 16-hydroxyhexadecanoic acid [extracellular] | several | - | - | -
HMR_8901 | GQ1b [cytosol] <-> GQ1b [extracellular] | several | - | - | -
HMR_8925 | Na+ [extracellular] + NH3 [cytosol] -> Na+ [cytosol] + NH3 [extracellular] | several | - | SLC9A1 | -
HMR_8929 | D-proline [extracellular] + H+ [extracellular] -> D-proline [cytosol] + H+ [cytosol] | several | - | SLC36A1 | -
HMR_8930 | ATP [cytosol] + H2O [cytosol] + 2 Na+ [extracellular] + pantothenate [extracellular] -> ADP [cytosol] + 2 Na+ [cytosol] + pantothenate [cytosol] + Pi [cytosol] | several | - | SLC5A6 | -
HMR_8931 | progesterone [cytosol] <-> progesterone [extracellular] | several | - | - | -
HMR_8934 | ATP [cytosol] + H2O [cytosol] + prostaglandin E1 [cytosol] -> ADP [cytosol] + Pi [cytosol] + prostaglandin E1 [extracellular] | several | - | ABCC4 | -
HMR_9173 | XTP [cytosol] <-> XTP [extracellular] | several | - | - | -
HMR_9178: HMR 9178 | etiocholanolone [cytosol] <-> etiocholanolone [extracellular] | several | - | - | -
HMR_9183 | ADP-glucose [cytosol] <-> ADP-glucose [extracellular] | several | - | - | -
HMR_9184: HMR 9184 | ADP-mannose [cytosol] <-> ADP-mannose [extracellular] | several | - | - | -
HMR_9188: HMR 9188 | hyodeoxycholate [cytosol] <-> hyodeoxycholate [extracellular] | several | - | - | -
HMR_9607 | 2 Na+ [extracellular] + pantothenate [extracellular] -> 2 Na+ [cytosol] + pantothenate [cytosol] | several | - | SLC5A6 | -
HMR_9608: HMR 9608 | lipoic acid [extracellular] + 2 Na+ [extracellular] -> lipoic acid [cytosol] + 2 Na+ [cytosol] | several | - | SLC5A6 | -
HMR_9609: HMR 9609 | biotin [extracellular] + 2 Na+ [extracellular] -> biotin [cytosol] + 2 Na+ [cytosol] | several | - | SLC5A6 | -
HMR_4312 | D-glucitol [cytosol] <-> D-glucitol [extracellular] | several | - | ARCN1 or COPE or COPA or COPB1 or COPG2 or COPG1 or COPB2 | -
HMR_0169 | hexanoyl-CoA [cytosol] <-> hexanoyl-CoA [mitochondria] | several | - | DBI | -
HMR_0578 | acyl-CoA-CL pool [cytosol] -> acyl-CoA-CL pool [mitochondria] | several | - | - | 1550861
HMR_0962: HMR 0962 | 5(S)-HPETE [cytosol] <-> 5(S)-HPETE [mitochondria] | several | - | - | -
HMR_1145 | 5-oxo-6-trans-LTB4 [cytosol] <-> 5-oxo-6-trans-LTB4 [mitochondria] | several | - | - | -
HMR_1243: HMR 1243 | 20-COOH-10,11-dihydro-LTB4 [cytosol] <-> 20-COOH-10,11-dihydro-LTB4 [mitochondria] | several | - | - | -
HMR_2116 | vitamin D3 [cytosol] + H+ [inner mitochondria] -> H+ [mitochondria] + vitamin D3 [mitochondria] | several | - | FOSL1 | -
HMR_3762 | 2-methyl-3-oxopropanoate [cytosol] <-> 2-methyl-3-oxopropanoate [mitochondria] | several | - | - | -
HMR_3818 | L-glutamate 5-semialdehyde [cytosol] <-> L-glutamate 5-semialdehyde [mitochondria] | several | - | - | -
HMR_4266: HMR 4266 | nicotinamide D-ribonucleotide [cytosol] <-> nicotinamide D-ribonucleotide [mitochondria] | several | - | - | -
HMR_4720 | pantetheine [cytosol] <-> pantetheine [mitochondria] | several | - | - | -
HMR_4729 | N-pantothenoylcysteine [cytosol] <-> N-pantothenoylcysteine [mitochondria] | several | - | - | -
HMR_4743 | 5-aminolevulinate [cytosol] <-> 5-aminolevulinate [mitochondria] | several | - | - | -
HMR_4754 | protoporphyrinogen IX [cytosol] -> protoporphyrinogen IX [mitochondria] | several | - | ABCB6 | -
HMR_4756: HMR 4756 | protoporphyrin [cytosol] <-> protoporphyrin [mitochondria] | several | - | ABCB6 | -
HMR_4760 | heme [cytosol] <-> heme [mitochondria] | several | - | ABCB6 | 17785948
HMR_4843 | GDP [cytosol] + GTP [mitochondria] <-> GDP [mitochondria] + GTP [cytosol] | several | - | ALDH3A1 or ALDH1A3 | 11078702
HMR_4914 | CoA [cytosol] <-> CoA [mitochondria] | several | - | SLC25A16 | 14598172
HMR_5036 | guanosine [mitochondria] -> guanosine [cytosol] | several | - | SLC29A1 | 12838422, 12006583, 14747464, 16595656, 17187757, 17279066, 7479738
HMR_5037 | guanosine [cytosol] <-> guanosine [extracellular] | several | - | SLC29A1 or SLC29A2 | 12838422, 12006583, 14747464, 16595656, 17187757, 17279066, 7479738
HMR_5129 | guanosine [extracellular] + Na+ [extracellular] -> guanosine [cytosol] + Na+ [cytosol] | several | - | SLC28A3 | 12856181, 10772724
HMR_7729 | guanosine [cytosol] <-> guanosine [lysosome] | several | - | SLC29A3 | -
GSNt2r: Guanosine Transport in via Proton Symport Reversible | guanosine [extracellular] + H+ [extracellular] <-> guanosine [cytosol] + H+ [cytosol] | several | - | SLC28A3 | -
HMR_6360 | guanosine [extracellular] + 2 Na+ [extracellular] -> guanosine [cytosol] + 2 Na+ [cytosol] | several | - | SLC28A3 | 12856181
HMR_5043 | Pi [cytosol] + H+ [inner mitochondria] -> H+ [mitochondria] + Pi [mitochondria] | several | - | SLC25A3 | 14598172, 18406340, 2670944, 8132483
HMR_5222 | mitoApo-[ACP] [cytosol] -> mitoApo-[ACP] [mitochondria] | several | - | - | -
HMR_5227 | apocytochrome-C [cytosol] <-> apocytochrome-C [mitochondria] | several | - | - | -
HMR_6328 | ADP [cytosol] + ATP [mitochondria] <-> ADP [mitochondria] + ATP [cytosol] | several | - | SLC25A5 or SLC25A4 or ENSG00000169100 | 1459, 18406340, 8132483, 14598172
HMR_6338 | ATP [mitochondria] + dATP [cytosol] -> ATP [cytosol] + dATP [mitochondria] | several | - | SLC25A19 | 14598172
HMR_6339 | ATP [mitochondria] + dGTP [cytosol] -> ATP [cytosol] + dGTP [mitochondria] | several | - | SLC25A19 | 14598172
HMR_6340 | ATP [mitochondria] + dUTP [cytosol] -> ATP [cytosol] + dUTP [mitochondria] | several | - | SLC25A19 | 14598172
HMR_6341 | ADP [mitochondria] + dATP [cytosol] -> ADP [cytosol] + dATP [mitochondria] | several | - | SLC25A19 | 14598172
HMR_6342 | ADP [mitochondria] + dGTP [cytosol] -> ADP [cytosol] + dGTP [mitochondria] | several | - | SLC25A19 | 14598172
HMR_6343 | ADP [mitochondria] + dUTP [cytosol] -> ADP [cytosol] + dUTP [mitochondria] | several | - | SLC25A19 | 14598172
HMR_6389 | Pi [mitochondria] + sn-glycerol-3-phosphate [cytosol] -> Pi [cytosol] + sn-glycerol-3-phosphate [mitochondria] | several | - | SLC37A1 | 12811562
HMR_6431 | 13-carboxy-alpha-tocotrienol [cytosol] -> 13-carboxy-alpha-tocotrienol [mitochondria] | several | - | - | -
HMR_6438 | 3-carboxy-alpha-chromanol [cytosol] <-> 3-carboxy-alpha-chromanol [mitochondria] | several | - | - | -
HMR_6446 | 13-carboxy-gamma-tocotrienol [cytosol] -> 13-carboxy-gamma-tocotrienol [mitochondria] | several | - | - | -
HMR_6454 | gamma-carboxyethyl-hydroxychroman [mitochondria] -> gamma-carboxyethyl-hydroxychroman [cytosol] | several | - | - | -
HMR_6469 | 13-carboxy-gamma-tocopherol [cytosol] -> 13-carboxy-gamma-tocopherol [mitochondria] | several | - | - | -
HMR_6481 | 13-carboxy-alpha-tocopherol [cytosol] -> 13-carboxy-alpha-tocopherol [mitochondria] | several | - | - | -
HMR_6902 | all-trans-decaprenyl-diphosphate [cytosol] <-> all-trans-decaprenyl-diphosphate [mitochondria] | several | - | - | -
HMR_7638 | H+ [inner mitochondria] -> H+ [mitochondria] | several | - | SLC25A14 or SLC25A27 or UCP2 | -
HMR_7708 | glyoxalate [cytosol] <-> glyoxalate [mitochondria] | several | - | - | -
HMR_7757: HMR 7757 | succinyl-CoA [cytosol] + H+ [inner mitochondria] -> H+ [mitochondria] + succinyl-CoA [mitochondria] | several | - | DBI | -
HMR_7758: HMR 7758 | choloyl-CoA [cytosol] + H+ [inner mitochondria] -> choloyl-CoA [mitochondria] + H+ [mitochondria] | several | - | DBI | -
HMR_7769 | SAH [cytosol] + SAM [mitochondria] <-> SAH [mitochondria] + SAM [cytosol] | several | - | SLC25A26 | 14674884
HMR_7833 | ATP [mitochondria] + dTTP [cytosol] -> ATP [cytosol] + dTTP [mitochondria] | several | - | SLC25A19 | -
HMR_7834 | ADP [mitochondria] + dTTP [cytosol] -> ADP [cytosol] + dTTP [mitochondria] | several | - | SLC25A19 | -
HMR_7845 | ADP [mitochondria] + dCTP [cytosol] -> ADP [cytosol] + dCTP [mitochondria] | several | - | SLC25A19 | -
HMR_7846 | ATP [mitochondria] + dCTP [cytosol] -> ATP [cytosol] + dCTP [mitochondria] | several | - | SLC25A19 | -
HMR_8009 | calcidiol [cytosol] <-> calcidiol [mitochondria] | several | - | - | -
HMR_8356 | acetaldehyde [cytosol] <-> acetaldehyde [mitochondria] | several | - | - | -
HMR_8411 | O2- [cytosol] <-> O2- [mitochondria] | several | - | - | -
HMR_8505: HMR 8505 | lactaldehyde [cytosol] <-> lactaldehyde [mitochondria] | several | - | - | -
HMR_8510: HMR 8510 | (R)-S-lactoylglutathione [cytosol] <-> (R)-S-lactoylglutathione [mitochondria] | several | - | - | -
HMR_8562 | indole-3-acetaldehyde [cytosol] <-> indole-3-acetaldehyde [mitochondria] | several | - | - | -
HMR_8614 | cob(II)alamin [cytosol] -> cob(II)alamin [mitochondria] | several | - | ENSG00000151611 | -
HMR_8776: HMR 8776 | hydroxypyruvate [cytosol] <-> hydroxypyruvate [mitochondria] | several | - | - | -
HMR_8785 | imidazole-4-acetaldehyde [cytosol] <-> imidazole-4-acetaldehyde [mitochondria] | several | - | - | -
HMR_1104: HMR 1104 | leukotriene B4 [cytosol] <-> leukotriene B4 [peroxisome] | several | - | - | -
HMR_1144 | 5-oxo-6-trans-LTB4 [cytosol] <-> 5-oxo-6-trans-LTB4 [peroxisome] | several | - | - | -
HMR_1242: HMR 1242 | 20-COOH-10,11-dihydro-LTB4 [cytosol] <-> 20-COOH-10,11-dihydro-LTB4 [peroxisome] | several | - | - | -
HMR_1286 | leukotriene E4 [cytosol] -> leukotriene E4 [peroxisome] | several | - | - | -
HMR_1443 | (R)-mevalonate [cytosol] <-> (R)-mevalonate [peroxisome] | several | - | SLC16A1 | 17180682
HMR_2407 | (6Z,9Z,12Z,15Z,18Z)-tetracosapentaenoyl-CoA [cytosol] <-> (6Z,9Z,12Z,15Z,18Z)-tetracosapentaenoyl-CoA [peroxisome] | several | - | ABCD1 | -
HMR_2509 | (6Z,9Z,12Z,15Z,18Z,21Z)-tetracosahexaenoyl-CoA [cytosol] <-> (6Z,9Z,12Z,15Z,18Z,21Z)-tetracosahexaenoyl-CoA [peroxisome] | several | - | ABCD1 | -
HMR_3008 | ATP [cytosol] + H2O [cytosol] + propanoyl-CoA [cytosol] -> ADP [cytosol] + Pi [cytosol] + propanoyl-CoA [peroxisome] | several | - | IDH3G or ABCD1 or SLC6A8 or SSR4 or BCAP31 or PLXNB3 | 18619829
HMR_3017 | (13Z)-eicosenoyl-CoA [cytosol] + ATP [cytosol] + H2O [cytosol] -> (13Z)-eicosenoyl-CoA [peroxisome] + ADP [cytosol] + Pi [cytosol] | several | - | IDH3G or ABCD1 or SLC6A8 or SSR4 or BCAP31 or PLXNB3 | 18619829
HMR_3018: HMR 3018 | tricosanoyl-CoA [cytosol] <-> tricosanoyl-CoA [peroxisome] | several | - | ABCD1 | -
HMR_3020 | (15Z)-tetracosenoyl-CoA [cytosol] -> (15Z)-tetracosenoyl-CoA [peroxisome] | several | - | ABCD1 | -
HMR_3021: HMR 3021 | 12,15,18,21-tetracosatetraenoyl-CoA [cytosol] <-> 12,15,18,21-tetracosatetraenoyl-CoA [peroxisome] | several | - | ABCD1 | -
HMR_3022 | hexacosanoyl-CoA [cytosol] <-> hexacosanoyl-CoA [peroxisome] | several | - | ABCD1 | 18757502
HMR_3023: HMR 3023 | hexacosenoyl-CoA [cytosol] -> hexacosenoyl-CoA [peroxisome] | several | - | ABCD1 | -
HMR_3024 | (9Z,12Z,15Z,18Z,21Z)-tetracosapentaenoyl-CoA [cytosol] <-> (9Z,12Z,15Z,18Z,21Z)-tetracosapentaenoyl-CoA [peroxisome] | several | - | ABCD1 | -
HMR_3025 | (9Z,12Z,15Z,18Z)-tetracosatetraenoyl-CoA [cytosol] <-> (9Z,12Z,15Z,18Z)-tetracosatetraenoyl-CoA [peroxisome] | several | - | ABCD1 | -
HMR_3473 | AMP [peroxisome] + ATP [cytosol] -> AMP [cytosol] + ATP [peroxisome] | several | - | SLC25A17 | 16756494, 9874197, 12445829, 14598172, 18406340, 9759482
HMR_4393 | DHAP [cytosol] <-> DHAP [peroxisome] | several | - | - | 17045662
HMR_4908 | ADP [cytosol] + ATP [peroxisome] <-> ADP [peroxisome] + ATP [cytosol] | several | - | NME1-NME2 or NME3 or NME4 or NME7 or AK9 or NME6 or NME1 or NME2 | 1459, 18406340, 8132483, 14598172
HMR_6928 | spermine [cytosol] <-> spermine [peroxisome] | several | - | - | -
HMR_7590 | acylglycerone-phosphate [cytosol] <-> acylglycerone-phosphate [peroxisome] | several | - | - | -
HMR_7596 | alkyl-glycerone-3-phosphate [cytosol] <-> alkyl-glycerone-3-phosphate [peroxisome] | several | - | - | -
HMR_8414 | O2- [cytosol] <-> O2- [peroxisome] | several | - | - | -
HMR_8756 | ethanol [cytosol] <-> ethanol [peroxisome] | several | - | - | -
HMR_1094 | leukotriene A4 [cytosol] <-> leukotriene A4 [nucleus] | several | - | - | -
HMR_4274 | deamido-NAD [cytosol] <-> deamido-NAD [nucleus] | several | - | - | -
HMR_4277 | NH3 [cytosol] <-> NH3 [nucleus] | several | - | - | -
HMR_4535 | CMP-N-acetylneuraminate [cytosol] <-> CMP-N-acetylneuraminate [nucleus] | several | - | SLC35A1 | -
HMR_6617: HMR 6617 | thioredoxin [cytosol] <-> thioredoxin [nucleus] | several | - | - | -
HMR_7653 | 5-pp-inspP5 [cytosol] <-> 5-pp-inspP5 [nucleus] | several | - | - | -
HMR_7664 | biocytin [cytosol] <-> biocytin [nucleus] | several | - | - | -
HMR_7765 | SAM [cytosol] <-> SAM [nucleus] | several | - | - | -
HMR_7767 | SAH [cytosol] <-> SAH [nucleus] | several | - | - | -
HMR_7792 | GTP [cytosol] <-> GTP [nucleus] | several | - | - | -
HMR_7796 | UTP [cytosol] <-> UTP [nucleus] | several | - | (NUP160 and NUP133 and NUP37 and NUP98 and NUP107 and NUP43 and NUP85) or NUP50 or NUP188 or NUP93 or NUP88 or NUP155 or NUP153 or NUP214 or NUP210 or NUP42 or NUP54 or NUP58 or RANBP2 or NUP205 or NUP35 or NUP62CL or NUP62 or LENG9 | -
HMR_8024 | [protein]-L-lysine [cytosol] <-> [protein]-L-lysine [nucleus] | several | - | - | -
HMR_8028 | [protein]-N6,N6,N6-trimethyl-L-lysine [nucleus] -> [protein]-N6,N6,N6-trimethyl-L-lysine [endoplasmic reticulum] | several | - | - | -
HMR_8082 | cGMP [cytosol] <-> cGMP [nucleus] | several | - | - | -
HMR_8412 | O2- [cytosol] <-> O2- [nucleus] | several | - | - | -
HMR_8639 | DNA [cytosol] <-> DNA [nucleus] | several | - | - | -
HMR_8789 | nicotinamide D-ribonucleotide [cytosol] <-> nicotinamide D-ribonucleotide [nucleus] | several | - | - | -
HMR_8828 | PI pool [cytosol] <-> PI pool [nucleus] | several | - | - | -
HMR_8840 | 1D-myo-inositol-1,3,4,6-tetrakisphosphate [cytosol] <-> 1D-myo-inositol-1,3,4,6-tetrakisphosphate [nucleus] | several | - | - | -
HMR_8844 | 1D-myo-inositol-bisdiphosphate-tetrakisphosphate [cytosol] <-> 1D-myo-inositol-bisdiphosphate-tetrakisphosphate [nucleus] | several | - | - | -
HMR_8638 | se-adenosylselenomethionine [cytosol] <-> se-adenosylselenomethionine [nucleus] | several | - | - | -
HMR_0769: HMR 0769 | glucosylceramide pool [cytosol] <-> glucosylceramide pool [lysosome] | several | - | - | -
HMR_0831: HMR 0831 | GM1 [cytosol] <-> GM1 [lysosome] | several | - | - | -
HMR_0929 | PAPS [cytosol] <-> PAPS [lysosome] | several | - | - | -
HMR_1917 | cholesterol [cytosol] <-> cholesterol [lysosome] | several | - | HDLBP or NPC1 | -
HMR_5046 | cholesterol [lysosome] <-> cholesterol [mitochondria] | several | - | STARD3 | -
HMR_3987 | chitobiose [extracellular] -> chitobiose [lysosome] | several | - | - | 17267599
HMR_4907 | ADP [lysosome] + ATP [cytosol] -> ADP [cytosol] + ATP [lysosome] | several | - | NME1-NME2 or NME3 or NME4 or NME7 or AK9 or NME6 or NME1 or NME2 | 1459, 18406340, 8132483, 14598172
HMR_5047 | Pi [lysosome] -> Pi [cytosol] | several | - | SLC25A19 | 8691743
HMR_5048 | arginine [lysosome] -> arginine [cytosol] | several | - | SLC36A1 | 17466261, 7718542, 10049700, 10072483, 10391915, 10574970, 11004451, 11311135, 11389679, 11557028, 11564694, 11742812, 11827462, 12117417, 12824232, 14574404, 14770310, 7690540, 9751058, 9759917, 12883891, 16288981, 1904693, 4424190, 6432599, 9868191, 15465786, 16082501
HMR_5049 | asparagine [lysosome] -> asparagine [cytosol] | several | - | SLC36A1 | 11452978
HMR_5050 | aspartate [lysosome] -> aspartate [cytosol] | several | - | SLC36A1 | -
HMR_5051 | cysteine [lysosome] -> cysteine [cytosol] | several | - | SLC36A1 | 911815
HMR_5052 | glutamine [lysosome] -> glutamine [cytosol] | several | - | SLC36A1 | 11311135, 11742806, 15280038, 16785209, 9829974
HMR_5053 | glycine [lysosome] -> glycine [cytosol] | several | - | SLC36A1 | 16171773, 911815
HMR_5054 | histidine [lysosome] -> histidine [cytosol] | several | - | SLC36A1 | 14770310, 11004451, 15465786, 16082501, 17466261, 7718542, 10049700, 10072483, 10391915, 10574970, 11311135, 11389679, 11557028, 11564694, 11742812, 11827462, 12117417, 12824232, 14574404, 7690540, 9751058, 9759917, 12883891, 16288981, 1904693, 4424190, 6432599, 9868191
HMR_5055 | leucine [lysosome] -> leucine [cytosol] | several | - | SLC36A1 | 911815, 12930836, 16288981
HMR_5056 | lysine [lysosome] -> lysine [cytosol] | several | - | SLC36A1 | 17466261, 7718542, 10049700, 10072483, 10391915, 10574970, 11004451, 11311135, 11389679, 11557028, 11564694, 11742812, 11827462, 12117417, 12824232, 14574404, 14770310, 7690540, 9751058, 9759917, 12883891, 16288981, 1904693, 4424190, 6432599, 9868191, 15465786, 16082501
HMR_5057 | methionine [lysosome] -> methionine [cytosol] | several | - | SLC36A1 | 12930836, 16288981, 911815, 10049700, 10574970, 11389679, 11557028, 11564694, 12824232, 14574404
HMR_5058 | phenylalanine [lysosome] -> phenylalanine [cytosol] | several | - | SLC36A1 | 10049700, 10574970, 11389679, 11557028, 11564694, 12824232, 14574404
HMR_5059 | proline [lysosome] -> proline [cytosol] | several | - | SLC36A1 | 11004451, 911815
HMR_5060 | serine [lysosome] -> serine [cytosol] | several | - | SLC36A1 | 11004451, 911815
HMR_5061 | tryptophan [lysosome] -> tryptophan [cytosol] | several | - | SLC36A1 | -
HMR_5062 | tyrosine [lysosome] -> tyrosine [cytosol] | several | - | SLC36A1 | 12930836, 16288981, 911815, 10049700, 10574970, 11389679, 11557028, 11564694, 12824232, 14574404
HMR_5063 | valine [lysosome] -> valine [cytosol] | several | - | SLC36A1 | -
HMR_5064 | alanine [lysosome] -> alanine [cytosol] | several | - | SLC36A1 | 4684694, 911815
HMR_5065 | isoleucine [lysosome] -> isoleucine [cytosol] | several | - | SLC36A1 | 11004451, 11078698, 11311135, 11742806, 16785209, 911815
HMR_5066 | threonine [lysosome] -> threonine [cytosol] | several | - | SLC36A1 | 911815
HMR_5067 | glutamate [lysosome] -> glutamate [cytosol] | several | - | SLC36A1 | -
HMR_5199 | antichymotrypsin [extracellular] -> antichymotrypsin [lysosome] | several | - | - | -
HMR_5201 | antitrypsin [extracellular] -> antitrypsin [lysosome] | several | - | - | 12023832, 15843442, 2396980, 3578517, 7544533, 9160046
HMR_5214 | haptoglobin [extracellular] -> haptoglobin [lysosome] | several | - | - | -
HMR_7196 | H+ [cytosol] + N-acetylneuraminate [cytosol] <-> H+ [lysosome] + N-acetylneuraminate [lysosome] | several | - | SLC17A5 | -
HMR_7224 | heparan sulfate proteoglycan [extracellular] -> heparan sulfate proteoglycan [lysosome] | several | - | - | -
HMR_7374 | keratan sulfate I [extracellular] -> keratan sulfate I [lysosome] | several | - | - | -
HMR_7454 | keratan sulfate II (core 2-linked) [extracellular] -> keratan sulfate II (core 2-linked) [lysosome] | several | - | - | -
HMR_7483 | keratan sulfate II (core 4-linked) [extracellular] -> keratan sulfate II (core 4-linked) [lysosome] | several | - | - | -
HMR_7512 | chondroitin sulfate B - dermatan sulfate (IdoA2S-GalNAc4S) proteoglycan [extracellular] -> chondroitin sulfate B - dermatan sulfate (IdoA2S-GalNAc4S) proteoglycan [lysosome] | several | - | - | -
HMR_7524 | chondroitin sulfate C (GalNAc6S-GlcA) proteoglycan [extracellular] -> chondroitin sulfate C (GalNAc6S-GlcA) proteoglycan [lysosome] | several | - | - | -
HMR_7540 | chondroitin sulfate D (GlcNAc6S-GlcA2S) proteoglycan [extracellular] -> chondroitin sulfate D (GlcNAc6S-GlcA2S) proteoglycan [lysosome] | several | - | - | -
HMR_7556 | chondroitin sulfate E (GalNAc4,6diS-GlcA) proteoglycan [extracellular] -> chondroitin sulfate E (GalNAc4,6diS-GlcA) proteoglycan [lysosome] | several | - | - | -
HMR_7570 | hyaluronate [extracellular] -> hyaluronate [lysosome] | several | - | - | -
HMR_7581 | PA6 [extracellular] -> PA6 [lysosome] | several | - | - | -
HMR_7584 | n2m2nmasn [extracellular] -> n2m2nmasn [lysosome] | several | - | - | -
HMR_7711: HMR 7711 | AMP [cytosol] <-> AMP [lysosome] | several | - | - | -
HMR_7720: HMR 7720 | CMP [cytosol] <-> CMP [lysosome] | several | - | - | -
HMR_7724: HMR 7724 | dTMP [cytosol] <-> dTMP [lysosome] | several | - | - | -
HMR_7730 | CoA [cytosol] <-> CoA [lysosome] | several | - | - | -
HMR_7762 | H2O2 [cytosol] <-> H2O2 [lysosome] | several | - | - | -
HMR_7799 | ATP [cytosol] + 4 H+ [cytosol] + H2O [cytosol] -> ADP [cytosol] + 4 H+ [lysosome] + Pi [cytosol] | several | - | ATP6V0A1 or ATP6V1H or ATP6AP1 or TCIRG1 or ATP6V0B or ATP6V0D1 or ATP6V0A2 or ATP6V0C | -
HMR_7924 | 10-formyl-THF-glu(7) [cytosol] -> 10-formyl-THF-glu(7) [lysosome] | several | - | - | -
HMR_8125 | heptaglutamyl-folate(DHF) [cytosol] -> heptaglutamyl-folate(DHF) [lysosome] | several | - | - | -
HMR_8127 | heptaglutamyl-folate(THF) [cytosol] -> heptaglutamyl-folate(THF) [lysosome] | several | - | - | -
HMR_8200 | alpha-GalNAc-globoside [cytosol] <-> alpha-GalNAc-globoside [lysosome] | several | - | - | -
HMR_8203 | globoside [cytosol] <-> globoside [lysosome] | several | - | - | -
HMR_8208 | sulfatide galactocerebroside [cytosol] <-> sulfatide galactocerebroside [lysosome] | several | - | - | -
HMR_8216 | digalactosylceramide [cytosol] <-> digalactosylceramide [lysosome] | several | - | - | -
HMR_8590: HMR 8590 | maltotriose [cytosol] <-> maltotriose [lysosome] | several | - | - | -
HMR_8753 | methanol [cytosol] <-> methanol [lysosome] | several | - | - | -
HMR_8858 | UDP [cytosol] <-> UDP [lysosome] | several | - | - | -
HMR_8887 | glucuronate [cytosol] + H+ [cytosol] <-> glucuronate [lysosome] + H+ [lysosome] | several | - | SLC17A5 | -
HMR_8908 | H+ [cytosol] + L-iduronic acid [cytosol] <-> H+ [lysosome] + L-iduronic acid [lysosome] | several | - | SLC17A5 | -
HMR_0612 | CDP-diacylglycerol-LD-PI pool [lysosome] -> CDP-diacylglycerol-LD-PI pool [endoplasmic reticulum] | several | - | - | -